A KEGG organism pathway
Organism: Mycobacterium tuberculosis KZN 605 (Prokaryotes > Bacteria > Actinomycetota > Mycobacterium) (part 2 of 2)
Derived from the reference map by orthology, which does not show that the pathway is active here.

Further reactions:
- D-Fructose 6-phosphate <=> D-Fructose 1,6-bisphosphate. Diphosphate + D-Fructose 6-phosphate <=> Orthophosphate + D-Fructose 1,6-bisphosphate (R00764, EC 2.7.1.90). Catalysed by ATP-dependent phosphofructokinase / diphosphate-dependent phosphofructokinase: TBXG_000950.
- D-Ribose 5-phosphate <=> 5-Phospho-alpha-D-ribose 1-diphosphate. ATP + D-Ribose 5-phosphate <=> AMP + 5-Phospho-alpha-D-ribose 1-diphosphate (R01049, EC 2.7.6.1). Catalysed by ribose-phosphate pyrophosphokinase: TBXG_002950.
- L-Serine <=> O-Acetyl-L-serine. L-Serine + Acetyl-CoA <=> O-Acetyl-L-serine + CoA (R00586, EC 2.3.1.30). Catalysed by serine O-acetyltransferase: TBXG_001628.
- Hydrogen sulfide + O-Acetyl-L-serine <=> Acetate + L-Cysteine. O-Acetyl-L-serine + Hydrogen sulfide <=> L-Cysteine + Acetate (R00897, EC 2.5.1.47). Catalysed by cysteine synthase: TBXG_003697.
- L-Serine <=> 5,10-Methylenetetrahydromethanopterin. L-Serine + 5,6,7,8-Tetrahydromethanopterin <=> 5,10-Methylenetetrahydromethanopterin + Glycine + H2O (R09099, EC 2.1.2.1). Catalysed by glycine hydroxymethyltransferase: TBXG_000070, TBXG_002871.
- 2-Phospho-D-glycerate <=> 3-Phospho-D-glycerate (R01518, EC 5.4.2.11). Catalysed by 2,3-bisphosphoglycerate-dependent phosphoglycerate mutase: TBXG_000490.
- alpha-D-Glucose 6-phosphate <=> beta-D-Fructose 6-phosphate (R02740, EC 5.3.1.9). Catalysed by glucose-6-phosphate isomerase: TBXG_003024.
- S-(Hydroxymethyl)glutathione <=> S-Formylglutathione. S-(Hydroxymethyl)glutathione + NAD+ <=> S-Formylglutathione + NADH + H+ (R06983, EC 1.1.1.284). Catalysed by S-(hydroxymethyl)glutathione dehydrogenase / alcohol dehydrogenase: TBXG_000769.
- L-Aspartate 4-semialdehyde <=> (2S,4S)-4-Hydroxy-2,3,4,5-tetrahydrodipicolinate. L-Aspartate 4-semialdehyde + Pyruvate <=> (2S,4S)-4-Hydroxy-2,3,4,5-tetrahydrodipicolinate + H2O (R10147, EC 4.3.3.7). Catalysed by 4-hydroxy-tetrahydrodipicolinate synthase: TBXG_001212.
- 3-Hydroxypimeloyl-CoA <=> 3-Oxopimeloyl-CoA. 3-Hydroxypimeloyl-CoA + NAD+ <=> 3-Oxopimeloyl-CoA + NADH + H+ (R05305, EC 1.1.1.35). Catalysed by 3-hydroxyacyl-CoA dehydrogenase / enoyl-CoA hydratase / 3-hydroxybutyryl-CoA epimerase: TBXG_003109.
- 3-Oxopimeloyl-CoA <=> Glutaryl-CoA. 3-Oxopimeloyl-CoA + CoA <=> Glutaryl-CoA + Acetyl-CoA (R05586, EC 2.3.1.16). Catalysed by acetyl-CoA acyltransferase: TBXG_001173.
- Urea <=> HCO3- + Ammonia. Urea + 2 H2O <=> HCO3- + 2 Ammonia (R13420, EC 3.5.1.5). Catalysed by urease subunit alpha: TBXG_002126; urease subunit beta: TBXG_002127; urease subunit gamma: TBXG_002128.
- Ammonia <=> L-Glutamine. ATP + L-Glutamate + Ammonia <=> ADP + Orthophosphate + L-Glutamine (R00253, EC 6.3.1.2). Catalysed by glutamine synthetase: TBXG_001100, TBXG_001740, TBXG_001742, TBXG_002098.
- Acrylic acid <=> Acrylamide. Acrylic acid + Ammonia <=> Acrylamide + H2O (R05551, EC 3.5.1.4). Catalysed by amidase: TBXG_001073, TBXG_001597, TBXG_002698, TBXG_003198, TBXG_003403.
- 3'-Phosphoadenylyl sulfate <=> Adenylyl sulfate. 3'-Phosphoadenylyl sulfate + H2O <=> Adenylyl sulfate + Orthophosphate (R00508, EC 3.1.3.7). Catalysed by 3'(2'), 5'-bisphosphate nucleotidase: TBXG_001833; bifunctional oligoribonuclease and PAP phosphatase NrnA: TBXG_001125.
- O-Succinyl-L-homoserine + Hydrogen sulfide <=> L-Homocysteine + Succinate (R01288, EC 2.5.1.48, 2.5.1.-). Catalysed by cystathionine gamma-synthase: TBXG_002888; O-succinylhomoserine sulfhydrylase: TBXG_000389.
- Hydrogen sulfide <=> Polysulfide. n Hydrogen sulfide + n Quinone <=> Polysulfide + n Hydroquinone (R10152, EC 1.8.5.4). Catalysed by sulfide:quinone oxidoreductase: TBXG_000333.
- Methanethiol <=> Dimethyl sulfide. S-Adenosyl-L-methionine + Methanethiol <=> S-Adenosyl-L-homocysteine + Dimethyl sulfide (R11546, EC 2.1.1.334). Catalysed by methanethiol S-methyltransferase: TBXG_003266.
- Thiosulfate <=> Sulfite. Thiosulfate + Cyanide ion <=> Sulfite + Thiocyanate (R01931, EC 2.8.1.1). Catalysed by thiosulfate/3-mercaptopyruvate sulfurtransferase: TBXG_000822, TBXG_001675, TBXG_003139, TBXG_003311.
- D-Glucose 1-phosphate <=> UDP-glucose. UTP + D-Glucose 1-phosphate <=> Diphosphate + UDP-glucose (R00289, EC 2.7.7.9). Catalysed by UTP--glucose-1-phosphate uridylyltransferase: TBXG_002975.
- UDP-glucose <=> UDP-glucuronate. UDP-glucose + H2O + 2 NAD+ <=> UDP-glucuronate + 2 NADH + 2 H+ (R00286, EC 1.1.1.22). Catalysed by UDPglucose 6-dehydrogenase: TBXG_000325.
- O-Phospho-L-serine <=> L-Serine. O-Phospho-L-serine + H2O <=> L-Serine + Orthophosphate (R00582, EC 3.1.3.3). Catalysed by phosphoserine phosphatase: TBXG_000917.
- Ethanol <=> Acetaldehyde. Ethanol + NADP+ <=> Acetaldehyde + NADPH + H+ (R00746, EC 1.1.1.2). Catalysed by alcohol dehydrogenase (NADP+): TBXG_000914.
- Ethanol <=> Acetaldehyde. Ethanol + NAD+ <=> Acetaldehyde + NADH + H+ (R00754, EC 1.1.1.1). Catalysed by alcohol dehydrogenase: TBXG_000164, TBXG_002428; S-(hydroxymethyl)glutathione dehydrogenase / alcohol dehydrogenase: TBXG_000769; alcohol dehydrogenase, propanol-preferring: TBXG_002114.
- D-Fructose 1-phosphate <=> Glycerone phosphate. D-Fructose 1-phosphate <=> Glycerone phosphate + D-Glyceraldehyde (R02568, EC 4.1.2.13). Catalysed by fructose-bisphosphate aldolase, class II: TBXG_000365.
- beta-D-Glucose <=> beta-D-Glucose 6-phosphate. ATP + beta-D-Glucose <=> ADP + beta-D-Glucose 6-phosphate (R01600, EC 2.7.1.2). Catalysed by glucokinase: TBXG_000654.
- beta-D-Glucose <=> beta-D-Glucose 6-phosphate. Polyphosphate + beta-D-Glucose <=> Polyphosphate + beta-D-Glucose 6-phosphate (R02187, EC 2.7.1.63). Catalysed by polyphosphate glucokinase: TBXG_001262.
- alpha-D-Glucose <=> alpha-D-Glucose 6-phosphate. ATP + alpha-D-Glucose <=> ADP + alpha-D-Glucose 6-phosphate (R01786, EC 2.7.1.2). Catalysed by glucokinase: TBXG_000654.
- alpha-D-Glucose <=> alpha-D-Glucose 6-phosphate. Polyphosphate + alpha-D-Glucose <=> Polyphosphate + alpha-D-Glucose 6-phosphate (R02189, EC 2.7.1.63). Catalysed by polyphosphate glucokinase: TBXG_001262.
- D-Glucose 1-phosphate <=> alpha-D-Glucose 6-phosphate (R00959, EC 5.4.2.2). Catalysed by phosphoglucomutase: TBXG_000891.
- Butanal <=> Butanoyl-CoA. Butanal + CoA + NAD+ <=> Butanoyl-CoA + NADH + H+ (R01172, EC 1.2.1.10). Catalysed by acetaldehyde dehydrogenase: TBXG_003550.
- Benzoyl phosphate <=> Benzoate. Benzoyl phosphate + H2O <=> Benzoate + Orthophosphate (R01421, EC 3.6.1.7). Catalysed by acylphosphatase: TBXG_001038.
- Cholesterol <=> Cholest-4-en-3-one. Cholesterol + Oxygen <=> Cholest-4-en-3-one + Hydrogen peroxide (R01459, EC 1.1.3.6). Catalysed by cholesterol oxidase: TBXG_003435.
- Cholest-4-en-3-one <=> Delta4-Dafachronic acid. Cholest-4-en-3-one + 6 Reduced ferredoxin + 6 H+ + 3 Oxygen <=> Delta4-Dafachronic acid + 6 Oxidized ferredoxin + 4 H2O (R11357, EC 1.14.15.29). Catalysed by cholest-4-en-3-one 26-monooxygenase: TBXG_003560.
- Delta4-Dafachronic acid <=> (25S)-3-Oxocholest-4-en-26-oyl-CoA. ATP + Delta4-Dafachronic acid + CoA <=> AMP + Diphosphate + (25S)-3-Oxocholest-4-en-26-oyl-CoA (R10770, EC 6.2.1.42). Catalysed by 3-oxocholest-4-en-26-oate---CoA ligase: TBXG_003530.
- (25S)-3-Oxocholest-4-en-26-oyl-CoA <=> 3-Oxocholest-4,24-dien-26-oyl-CoA. (25S)-3-Oxocholest-4-en-26-oyl-CoA + Acceptor <=> 3-Oxocholest-4,24-dien-26-oyl-CoA + Reduced acceptor (R13463, EC 1.3.99.-). Catalysed by 3-oxocholest-4-en-26-oyl-CoA dehydrogenase alpha subunit: TBXG_003520; 3-oxocholest-4-en-26-oyl-CoA dehydrogenase beta subunit: TBXG_003521.
- Cholest-4-en-3-one <=> (25R)-3-Oxocholest-4-en-26-oate. Cholest-4-en-3-one + 6 Reduced [2Fe-2S] ferredoxin + 3 Oxygen <=> (25R)-3-Oxocholest-4-en-26-oate + 6 Oxidized [2Fe-2S] ferredoxin + 4 H2O (R11361, EC 1.14.15.28). Catalysed by cholest-4-en-3-one 26-monooxygenase: TBXG_003533.
- (25R)-3-Oxocholest-4-en-26-oate <=> (25R)-3-Oxocholest-4-en-26-oyl-CoA. (25R)-3-Oxocholest-4-en-26-oate + ATP + CoA <=> (25R)-3-Oxocholest-4-en-26-oyl-CoA + AMP + Diphosphate (R13461, EC 6.2.1.42). Catalysed by 3-oxocholest-4-en-26-oate---CoA ligase: TBXG_003530.
- Pyridoxamine <=> Pyridoxal. Pyridoxamine + H2O + Oxygen <=> Pyridoxal + Ammonia + Hydrogen peroxide (R01710, EC 1.4.3.5). Catalysed by pyridoxamine 5'-phosphate oxidase: TBXG_001353.
- Pyridoxine <=> Pyridoxal. Pyridoxine + Oxygen <=> Pyridoxal + Hydrogen peroxide (R01711, EC 1.4.3.5). Catalysed by pyridoxamine 5'-phosphate oxidase: TBXG_001353.
- L-Homoserine <=> O-Phospho-L-homoserine. ATP + L-Homoserine <=> ADP + O-Phospho-L-homoserine (R01771, EC 2.7.1.39). Catalysed by homoserine kinase: TBXG_002664.
- O-Phospho-L-homoserine <=> L-Threonine. O-Phospho-L-homoserine + H2O <=> L-Threonine + Orthophosphate (R01466, EC 4.2.3.1). Catalysed by threonine synthase: TBXG_002665.
- L-Homoserine <=> L-Aspartate 4-semialdehyde. L-Homoserine + NAD+ <=> L-Aspartate 4-semialdehyde + NADH + H+ (R01773, EC 1.1.1.3). Catalysed by homoserine dehydrogenase: TBXG_002666.
- L-Homoserine <=> L-Aspartate 4-semialdehyde. L-Homoserine + NADP+ <=> L-Aspartate 4-semialdehyde + NADPH + H+ (R01775, EC 1.1.1.3). Catalysed by homoserine dehydrogenase: TBXG_002666.
- L-Homoserine <=> O-Succinyl-L-homoserine. Succinyl-CoA + L-Homoserine <=> CoA + O-Succinyl-L-homoserine (R01777, EC 2.3.1.46). Catalysed by homoserine O-acetyltransferase/O-succinyltransferase: TBXG_003370.
- Androstenedione <=> Androsta-1,4-diene-3,17-dione. Androstenedione + Acceptor <=> Androsta-1,4-diene-3,17-dione + Reduced acceptor (R09884, EC 1.3.99.4). Catalysed by 3-oxosteroid 1-dehydrogenase: TBXG_003552.
- Androsta-1,4-diene-3,17-dione <=> 9alpha-Hydroxyandrosta-1,4-diene-3,17-dione. Androsta-1,4-diene-3,17-dione + 2 Reduced ferredoxin + 2 H+ + Oxygen <=> 9alpha-Hydroxyandrosta-1,4-diene-3,17-dione + 2 Oxidized ferredoxin + H2O (R09860, EC 1.14.15.30). Catalysed by 3-ketosteroid 9alpha-monooxygenase subunit A: TBXG_003541; 3-ketosteroid 9alpha-monooxygenase subunit B: TBXG_003585.
- 3-Hydroxy-9,10-secoandrosta-1,3,5(10)-triene-9,17-dione <=> 3,4-Dihydroxy-9,10-secoandrosta-1,3,5(10)-triene-9,17-dione. 3-Hydroxy-9,10-secoandrosta-1,3,5(10)-triene-9,17-dione + Reduced FMN + Oxygen <=> 3,4-Dihydroxy-9,10-secoandrosta-1,3,5(10)-triene-9,17-dione + FMN + H2O (R09819, EC 1.14.14.12). Catalysed by 3-hydroxy-9,10-secoandrosta-1,3,5(10)-triene-9,17-dione monooxygenase: TBXG_003584.
- 3,4-Dihydroxy-9,10-secoandrosta-1,3,5(10)-triene-9,17-dione <=> 3-Hydroxy-5,9,17-trioxo-4,5:9,10-disecoandrosta-1(10),2-dien-4-oate. 3,4-Dihydroxy-9,10-secoandrosta-1,3,5(10)-triene-9,17-dione + Oxygen <=> 3-Hydroxy-5,9,17-trioxo-4,5:9,10-disecoandrosta-1(10),2-dien-4-oate (R04597, EC 1.13.11.25). Catalysed by 3,4-dihydroxy-9,10-secoandrosta-1,3,5(10)-triene-9,17-dione 4,5-dioxygenase: TBXG_003582.
- Links 3-Hydroxy-5,9,17-trioxo-4,5:9,10-disecoandrosta-1(10),2-dien-4-oate and 3-[(3aS,4S,7aS)-7a-Methyl-1,5-dioxo-octahydro-1H-inden-4-yl]propanoate. 3-Hydroxy-5,9,17-trioxo-4,5:9,10-disecoandrosta-1(10),2-dien-4-oate + H2O <=> 3-[(3aS,4S,7aS)-7a-Methyl-1,5-dioxo-octahydro-1H-inden-4-yl]propanoate + (2Z,4Z)-2-Hydroxyhexa-2,4-dienoate (R09883, EC 3.7.1.17). Catalysed by 4,5:9,10-diseco-3-hydroxy-5,9,17-trioxoandrosta-1(10),2-diene-4-oate hydrolase: TBXG_003583.
- 3-[(3aS,4S,7aS)-7a-Methyl-1,5-dioxo-octahydro-1H-inden-4-yl]propanoate <=> 3-[(3aS,4S,7aS)-7a-Methyl-1,5-dioxo-octahydro-1H-inden-4-yl]propanoyl-CoA. ATP + 3-[(3aS,4S,7aS)-7a-Methyl-1,5-dioxo-octahydro-1H-inden-4-yl]propanoate + CoA <=> AMP + Diphosphate + 3-[(3aS,4S,7aS)-7a-Methyl-1,5-dioxo-octahydro-1H-inden-4-yl]propanoyl-CoA (R10769, EC 6.2.1.41). Catalysed by HIP---CoA ligase: TBXG_003576.
- LL-2,6-Diaminoheptanedioate <=> meso-2,6-Diaminoheptanedioate (R02735, EC 5.1.1.7). Catalysed by diaminopimelate epimerase: TBXG_001240.
- meso-2,6-Diaminoheptanedioate <=> L-Lysine. meso-2,6-Diaminoheptanedioate <=> L-Lysine + CO2 (R00451, EC 4.1.1.20). Catalysed by diaminopimelate decarboxylase: TBXG_002667.
- L-Fuculose 1-phosphate <=> (S)-Lactaldehyde + Glycerone phosphate. L-Fuculose 1-phosphate <=> Glycerone phosphate + (S)-Lactaldehyde (R02262, EC 4.1.2.17). Catalysed by L-fuculose-phosphate aldolase: TBXG_000734.
- 2-Carboxy-2,5-dihydro-5-oxofuran-2-acetate <=> 2-Oxo-2,3-dihydrofuran-5-acetate. 2-Carboxy-2,5-dihydro-5-oxofuran-2-acetate <=> 2-Oxo-2,3-dihydrofuran-5-acetate + CO2 (R03470, EC 4.1.1.44). Catalysed by 4-carboxymuconolactone decarboxylase: TBXG_000779.
- D-Allose 6-phosphate <=> D-Allulose 6-phosphate (R09030, EC 5.3.1.6). Catalysed by ribose 5-phosphate isomerase B: TBXG_001494.
- 7-Methyl-3-oxo-6-octenoyl-CoA <=> 5-Methylhex-4-enoyl-CoA + Acetyl-CoA. 7-Methyl-3-oxo-6-octenoyl-CoA + CoA <=> 5-Methylhex-4-enoyl-CoA + Acetyl-CoA (R08091, EC 2.3.1.16). Catalysed by acetyl-CoA acyltransferase: TBXG_001173.
- (2E)-5-Methylhexa-2,4-dienoyl-CoA <=> 3-Hydroxy-5-methylhex-4-enoyl-CoA. (2E)-5-Methylhexa-2,4-dienoyl-CoA + H2O <=> 3-Hydroxy-5-methylhex-4-enoyl-CoA (R08093, EC 4.2.1.17). Catalysed by enoyl-CoA hydratase: TBXG_000920, TBXG_001474, TBXG_002489, TBXG_002897; 3-hydroxyacyl-CoA dehydrogenase / enoyl-CoA hydratase / 3-hydroxybutyryl-CoA epimerase: TBXG_003109.
- 3-Hydroxy-5-methylhex-4-enoyl-CoA <=> 5-Methyl-3-oxo-4-hexenoyl-CoA. 3-Hydroxy-5-methylhex-4-enoyl-CoA + NAD+ <=> 5-Methyl-3-oxo-4-hexenoyl-CoA + NADH + H+ (R08094, EC 1.1.1.35). Catalysed by 3-hydroxyacyl-CoA dehydrogenase / enoyl-CoA hydratase / 3-hydroxybutyryl-CoA epimerase: TBXG_003109.
- 5-Methyl-3-oxo-4-hexenoyl-CoA <=> 3-Methylcrotonyl-CoA. 5-Methyl-3-oxo-4-hexenoyl-CoA + CoA <=> 3-Methylcrotonyl-CoA + Acetyl-CoA (R08095, EC 2.3.1.16). Catalysed by acetyl-CoA acyltransferase: TBXG_001173.
- O-Phospho-L-serine <=> 3-Phosphonooxypyruvate. O-Phospho-L-serine + 2-Oxoglutarate <=> 3-Phosphonooxypyruvate + L-Glutamate (R04173, EC 2.6.1.52). Catalysed by phosphoserine aminotransferase: TBXG_003085.
- 2,3,4,5-Tetrahydrodipicolinate <=> (2S,4S)-4-Hydroxy-2,3,4,5-tetrahydrodipicolinate. 2,3,4,5-Tetrahydrodipicolinate + NAD+ + H2O <=> (2S,4S)-4-Hydroxy-2,3,4,5-tetrahydrodipicolinate + NADH + H+ (R04198, EC 1.17.1.8). Catalysed by 4-hydroxy-tetrahydrodipicolinate reductase: TBXG_001191.
- 2,3,4,5-Tetrahydrodipicolinate <=> (2S,4S)-4-Hydroxy-2,3,4,5-tetrahydrodipicolinate. 2,3,4,5-Tetrahydrodipicolinate + NADP+ + H2O <=> (2S,4S)-4-Hydroxy-2,3,4,5-tetrahydrodipicolinate + NADPH + H+ (R04199, EC 1.17.1.8). Catalysed by 4-hydroxy-tetrahydrodipicolinate reductase: TBXG_001191.
- Protoanemonin <=> cis-Acetylacrylate. Protoanemonin + H2O <=> cis-Acetylacrylate (R05510, EC 3.1.1.45). Catalysed by carboxymethylenebutenolidase: TBXG_001200, TBXG_001912.
- 2,3,4,5-Tetrahydrodipicolinate <=> N-Succinyl-2-L-amino-6-oxoheptanedioate. Succinyl-CoA + 2,3,4,5-Tetrahydrodipicolinate + H2O <=> CoA + N-Succinyl-2-L-amino-6-oxoheptanedioate (R04365, EC 2.3.1.117). Catalysed by 2,3,4,5-tetrahydropyridine-2,6-dicarboxylate N-succinyltransferase: TBXG_002761.
- N-Succinyl-LL-2,6-diaminoheptanedioate <=> N-Succinyl-2-L-amino-6-oxoheptanedioate. N-Succinyl-LL-2,6-diaminoheptanedioate + 2-Oxoglutarate <=> N-Succinyl-2-L-amino-6-oxoheptanedioate + L-Glutamate (R04475, EC 2.6.1.17). Catalysed by acetylornithine/N-succinyldiaminopimelate aminotransferase: TBXG_002320; N-succinyldiaminopimelate aminotransferase: TBXG_003111.
- cis-4-Carboxymethylenebut-2-en-4-olide <=> 2-Maleylacetate. cis-4-Carboxymethylenebut-2-en-4-olide + H2O <=> 2-Maleylacetate (R03893, EC 3.1.1.45). Catalysed by carboxymethylenebutenolidase: TBXG_001200, TBXG_001912.
- 1,2-Dichloroethane <=> 2-Chloroethanol. 1,2-Dichloroethane + H2O <=> 2-Chloroethanol + Hydrochloric acid (R05284, EC 3.8.1.5). Catalysed by haloalkane dehalogenase: TBXG_001381, TBXG_001671, TBXG_002144.
- Chloroacetaldehyde <=> Chloroacetic acid. Chloroacetaldehyde + NAD+ + H2O <=> Chloroacetic acid + NADH + H+ (R05286, EC 1.2.1.3). Catalysed by aldehyde dehydrogenase (NAD+): TBXG_000148, TBXG_000225, TBXG_000776.
- trans-1,3-Dichloropropene <=> trans-3-Chloro-2-propene-1-ol. trans-1,3-Dichloropropene + H2O <=> trans-3-Chloro-2-propene-1-ol + Hydrochloric acid (R05367, EC 3.8.1.5). Catalysed by haloalkane dehalogenase: TBXG_001381, TBXG_001671, TBXG_002144.
- trans-3-Chloro-2-propene-1-ol <=> trans-3-Chloroallyl aldehyde. trans-3-Chloro-2-propene-1-ol + NAD+ <=> trans-3-Chloroallyl aldehyde + NADH + H+ (R05233, EC 1.1.1.1). Catalysed by alcohol dehydrogenase: TBXG_000164, TBXG_002428; S-(hydroxymethyl)glutathione dehydrogenase / alcohol dehydrogenase: TBXG_000769; alcohol dehydrogenase, propanol-preferring: TBXG_002114.
- trans-3-Chloroallyl aldehyde <=> trans-3-Chloroacrylic acid. trans-3-Chloroallyl aldehyde + H2O <=> trans-3-Chloroacrylic acid + 2 H+ (R05237, EC 1.2.1.3). Catalysed by aldehyde dehydrogenase (NAD+): TBXG_000148, TBXG_000225, TBXG_000776.
- cis-1,3-Dichloropropene <=> cis-3-Chloro-2-propene-1-ol. cis-1,3-Dichloropropene + H2O <=> cis-3-Chloro-2-propene-1-ol + Hydrochloric acid (R05368, EC 3.8.1.5). Catalysed by haloalkane dehalogenase: TBXG_001381, TBXG_001671, TBXG_002144.
- cis-3-Chloro-2-propene-1-ol <=> cis-3-Chloroallyl aldehyde. cis-3-Chloro-2-propene-1-ol + NAD+ <=> cis-3-Chloroallyl aldehyde + NADH + H+ (R05234, EC 1.1.1.1). Catalysed by alcohol dehydrogenase: TBXG_000164, TBXG_002428; S-(hydroxymethyl)glutathione dehydrogenase / alcohol dehydrogenase: TBXG_000769; alcohol dehydrogenase, propanol-preferring: TBXG_002114.
- cis-3-Chloroallyl aldehyde <=> cis-3-Chloroacrylic acid. cis-3-Chloroallyl aldehyde + H2O <=> cis-3-Chloroacrylic acid + 2 H+ (R05238, EC 1.2.1.3). Catalysed by aldehyde dehydrogenase (NAD+): TBXG_000148, TBXG_000225, TBXG_000776.
- 1,3,4,6-Tetrachloro-1,4-cyclohexadiene <=> 2,4,5-Trichloro-2,5-cyclohexadiene-1-ol. 1,3,4,6-Tetrachloro-1,4-cyclohexadiene + H2O <=> 2,4,5-Trichloro-2,5-cyclohexadiene-1-ol + Hydrochloric acid (R05369, EC 3.8.1.5). Catalysed by haloalkane dehalogenase: TBXG_001381, TBXG_001671, TBXG_002144.
- 2,4,5-Trichloro-2,5-cyclohexadiene-1-ol <=> 2,5-Dichloro-2,5-cyclohexadiene-1,4-diol. 2,4,5-Trichloro-2,5-cyclohexadiene-1-ol + H2O <=> 2,5-Dichloro-2,5-cyclohexadiene-1,4-diol + Hydrochloric acid (R05370, EC 3.8.1.5). Catalysed by haloalkane dehalogenase: TBXG_001381, TBXG_001671, TBXG_002144.
- Hydroxylaminobenzene <=> 2-Aminophenol. 2-Aminophenol <=> Hydroxylaminobenzene (R05383, EC 5.4.4.1). Catalysed by (hydroxyamino)benzene mutase: TBXG_000881.
- Benzoylacetyl-CoA <=> Benzoyl-CoA. Benzoylacetyl-CoA + CoA <=> Benzoyl-CoA + Acetyl-CoA (R05506, EC 2.3.1.16). Catalysed by acetyl-CoA acyltransferase: TBXG_001173.
- Phenylpropanoate <=> cis-3-(Carboxy-ethyl)-3,5-cyclo-hexadiene-1,2-diol. Phenylpropanoate + Oxygen + NADH + H+ <=> cis-3-(Carboxy-ethyl)-3,5-cyclo-hexadiene-1,2-diol + NAD+ (R06782, EC 1.14.12.19). Catalysed by 3-phenylpropionate/trans-cinnamate dioxygenase ferredoxin reductase component: TBXG_002107.
- cis-2-Chloro-4-carboxymethylenebut-2-en-1,4-olide <=> 2-Chloromaleylacetate. cis-2-Chloro-4-carboxymethylenebut-2-en-1,4-olide + H2O <=> 2-Chloromaleylacetate (R05511, EC 3.1.1.45). Catalysed by carboxymethylenebutenolidase: TBXG_001200, TBXG_001912.
- trans-4-Carboxymethylenebut-2-en-4-olide <=> 2-Maleylacetate. trans-4-Carboxymethylenebut-2-en-4-olide + H2O <=> 2-Maleylacetate (R06838, EC 3.1.1.45). Catalysed by carboxymethylenebutenolidase: TBXG_001200, TBXG_001912.
- (R)-Limonene <=> Limonene-1,2-epoxide. (R)-Limonene + NADH + Oxygen + H+ <=> Limonene-1,2-epoxide + NAD+ + H2O (R06398, EC 1.14.13.107). Catalysed by limonene 1,2-monooxygenase: TBXG_003627.
- Limonene-1,2-epoxide <=> Limonene-1,2-diol. Limonene-1,2-epoxide + H2O <=> Limonene-1,2-diol (R05784, EC 3.3.2.8). Catalysed by limonene-1,2-epoxide hydrolase: TBXG_001226.
- 2,5-Dichloro-carboxymethylenebut-2-en-4-olide <=> 2,5-Dichloro-4-oxohex-2-enedioate. 2,5-Dichloro-carboxymethylenebut-2-en-4-olide + H2O <=> 2,5-Dichloro-4-oxohex-2-enedioate (R06835, EC 3.1.1.45). Catalysed by carboxymethylenebutenolidase: TBXG_001200, TBXG_001912.
- 1-Hydroxymethylnaphthalene <=> 1-Naphthaldehyde. 1-Hydroxymethylnaphthalene + NAD+ <=> 1-Naphthaldehyde + NADH + H+ (R06917, EC 1.1.1.1). Catalysed by alcohol dehydrogenase: TBXG_000164, TBXG_002428; S-(hydroxymethyl)glutathione dehydrogenase / alcohol dehydrogenase: TBXG_000769; alcohol dehydrogenase, propanol-preferring: TBXG_002114.
- (2-Naphthyl)methanol <=> 2-Naphthaldehyde. (2-Naphthyl)methanol + NAD+ <=> 2-Naphthaldehyde + NADH + H+ (R06927, EC 1.1.1.1). Catalysed by alcohol dehydrogenase: TBXG_000164, TBXG_002428; S-(hydroxymethyl)glutathione dehydrogenase / alcohol dehydrogenase: TBXG_000769; alcohol dehydrogenase, propanol-preferring: TBXG_002114.
- 2-Phenylacetamide <=> Phenylacetic acid. 2-Phenylacetamide + H2O <=> Phenylacetic acid + Ammonia (R02540, EC 3.5.1.4). Catalysed by amidase: TBXG_001073, TBXG_001597, TBXG_002698, TBXG_003198, TBXG_003403.
- beta-1,2,3,4,5,6-Hexachlorocyclohexane <=> beta-2,3,4,5,6-Pentachlorocyclohexanol. beta-1,2,3,4,5,6-Hexachlorocyclohexane + H2O <=> beta-2,3,4,5,6-Pentachlorocyclohexanol + Hydrochloric acid (R07669, EC 3.8.1.5). Catalysed by haloalkane dehalogenase: TBXG_001381, TBXG_001671, TBXG_002144.
- beta-2,3,4,5,6-Pentachlorocyclohexanol <=> beta-2,3,5,6-Tetrachloro-1,4-cyclohexanediol. beta-2,3,4,5,6-Pentachlorocyclohexanol + H2O <=> beta-2,3,5,6-Tetrachloro-1,4-cyclohexanediol + Hydrochloric acid (R07670, EC 3.8.1.5). Catalysed by haloalkane dehalogenase: TBXG_001381, TBXG_001671, TBXG_002144.
- Thiobenzamide <=> Thiobenzamide S-oxide. Thiobenzamide + Oxygen + NADPH + H+ <=> Thiobenzamide S-oxide + NADP+ + H2O (R07836, EC 1.14.13.-). Catalysed by monooxygenase: TBXG_000876, TBXG_003874.
- Thiobenzamide S-oxide <=> Thiobenzamide S,S-dioxide. Thiobenzamide S-oxide + NADPH + H+ + Oxygen <=> Thiobenzamide S,S-dioxide + NADP+ + H2O (R07837, EC 1.14.13.-). Catalysed by monooxygenase: TBXG_000876, TBXG_003874.
- Benzamide <=> Benzoate. Benzamide + H2O <=> Benzoate + Ammonia (R05590, EC 3.5.1.4). Catalysed by amidase: TBXG_001073, TBXG_001597, TBXG_002698, TBXG_003198, TBXG_003403.
- 2,4-Diamino-6-nitrotoluene <=> 4-Acetamido-2-amino-6-nitrotoluene. 2,4-Diamino-6-nitrotoluene + Acetyl-CoA <=> 4-Acetamido-2-amino-6-nitrotoluene + CoA (R08036, EC 2.3.1.5). Catalysed by arylamine N-acetyltransferase: TBXG_003580.
- Links (R)-(+)-Citronellal and Citronellate. (R)-(+)-Citronellal + NAD+ + H2O <=> Citronellate + NADH + H+ (R08087, EC 1.2.1.-). Catalysed by citronellol/citronellal dehydrogenase: TBXG_003251.
- Links (S)-(-)-Citronellal and Citronellate. (S)-(-)-Citronellal + NAD+ + H2O <=> Citronellate + NADH + H+ (R08096, EC 1.2.1.-). Catalysed by citronellol/citronellal dehydrogenase: TBXG_003251.
- 5-Fluoromuconolactone <=> 2-Maleylacetate. 5-Fluoromuconolactone + H2O <=> 2-Maleylacetate + Hydrofluoric acid (R08120, EC 3.1.1.45). Catalysed by carboxymethylenebutenolidase: TBXG_001200, TBXG_001912.
- 4-Fluoromuconolactone <=> 2-Maleylacetate. 4-Fluoromuconolactone + H2O <=> 2-Maleylacetate + Hydrofluoric acid (R08121, EC 3.1.1.45). Catalysed by carboxymethylenebutenolidase: TBXG_001200, TBXG_001912.
- 2,3,5-Trichlorodienelactone <=> 2,3,5-Trichloromaleylacetate. 2,3,5-Trichlorodienelactone + H2O <=> 2,3,5-Trichloromaleylacetate (R09136, EC 3.1.1.45). Catalysed by carboxymethylenebutenolidase: TBXG_001200, TBXG_001912.
- 3-Chloro-2-methyldienelactone <=> 3-Chloro-2-methylmaleylacetate. 3-Chloro-2-methyldienelactone + H2O <=> 3-Chloro-2-methylmaleylacetate (R09220, EC 3.1.1.45). Catalysed by carboxymethylenebutenolidase: TBXG_001200, TBXG_001912.
- 2-Chloro-5-methyl-cis-dienelactone <=> 2-Chloro-5-methylmaleylacetate. 2-Chloro-5-methyl-cis-dienelactone + H2O <=> 2-Chloro-5-methylmaleylacetate (R09222, EC 3.1.1.45). Catalysed by carboxymethylenebutenolidase: TBXG_001200, TBXG_001912.
- (S)-Limonene <=> (4S)-Limonene-1,2-epoxide. (S)-Limonene + NADH + H+ + Oxygen <=> (4S)-Limonene-1,2-epoxide + NAD+ + H2O (R09385, EC 1.14.13.107). Catalysed by limonene 1,2-monooxygenase: TBXG_003627.
- (4S)-Limonene-1,2-epoxide <=> (1R,2R,4S)-Limonene-1,2-diol. (4S)-Limonene-1,2-epoxide + H2O <=> (1R,2R,4S)-Limonene-1,2-diol (R09387, EC 3.3.2.8). Catalysed by limonene-1,2-epoxide hydrolase: TBXG_001226.
- (S)-Limonene <=> (4S)-Limonene-1,2-epoxide. (S)-Limonene + NADPH + Oxygen + H+ <=> (4S)-Limonene-1,2-epoxide + NADP+ + H2O (R09389, EC 1.14.13.107). Catalysed by limonene 1,2-monooxygenase: TBXG_003627.
- (R)-Limonene <=> Limonene-1,2-epoxide. (R)-Limonene + NADPH + Oxygen + H+ <=> Limonene-1,2-epoxide + NADP+ + H2O (R09393, EC 1.14.13.107). Catalysed by limonene 1,2-monooxygenase: TBXG_003627.
- Cholesterol <=> Cholest-4-en-3-one. Cholesterol + NAD+ <=> Cholest-4-en-3-one + NADH + H+ (R09920, EC 1.1.1.145, 5.3.3.1). Catalysed by 3beta-hydroxy-Delta5-steroid dehydrogenase / steroid Delta-isomerase: TBXG_002857.
- 5alpha-Androstane-3,17-dione <=> Androstenedione. 5alpha-Androstane-3,17-dione + Acceptor <=> Androstenedione + Reduced acceptor (R01834, EC 1.3.99.5). Catalysed by 3-oxo-5alpha-steroid 4-dehydrogenase: TBXG_002159.
- 5-Androstene-3,17-dione <=> Androstenedione (R09955, EC 5.3.3.1). Catalysed by steroid Delta-isomerase: TBXG_000768.
- Links beta-Citronellol and (R)-(+)-Citronellal. beta-Citronellol + NAD+ <=> (R)-(+)-Citronellal + NADH + H+ (R10125, EC 1.1.1.-). Catalysed by citronellol/citronellal dehydrogenase: TBXG_003251.
- Links (-)-Citronellol and (S)-(-)-Citronellal. (-)-Citronellol + NAD+ <=> (S)-(-)-Citronellal + NADH + H+ (R10126, EC 1.1.1.-). Catalysed by citronellol/citronellal dehydrogenase: TBXG_003251.
- 3,24-Dioxocholest-4-en-26-oyl-CoA <=> 3-Oxochol-4-en-24-oyl-CoA. 3,24-Dioxocholest-4-en-26-oyl-CoA + CoA <=> 3-Oxochol-4-en-24-oyl-CoA + Propanoyl-CoA (R13467, EC 2.3.1.16). Catalysed by acetyl-CoA acyltransferase: TBXG_001173.
- 3-Oxochol-4-en-24-oyl-CoA <=> 3-Oxochol-4,22-dien-24-oyl-CoA. 3-Oxochol-4-en-24-oyl-CoA + Acceptor <=> 3-Oxochol-4,22-dien-24-oyl-CoA + Reduced acceptor (R13468, EC 1.3.99.-). Catalysed by 3-oxochol-4-en-24-oyl-CoA dehydrogenase: TBXG_003587.
- 3,22-Dioxochol-4-en-24-oyl-CoA <=> 3-Oxopregnene-20-carboxyl-CoA. 3,22-Dioxochol-4-en-24-oyl-CoA + CoA <=> 3-Oxopregnene-20-carboxyl-CoA + Acetyl-CoA (R13471, EC 2.3.1.16). Catalysed by acetyl-CoA acyltransferase: TBXG_001173.
- 3-Oxo-4,17-pregnadiene-20-carboxyl-CoA <=> 17-Hydroxy-3-oxo-4-pregnene-20-carboxyl-CoA. 3-Oxo-4,17-pregnadiene-20-carboxyl-CoA + H2O <=> 17-Hydroxy-3-oxo-4-pregnene-20-carboxyl-CoA (R13473, EC 4.2.1.-). Catalysed by 3-oxo-4,17-pregnadiene-20-carboxyl-CoA hydratase alpha subunit: TBXG_003557; 3-oxo-4,17-pregnadiene-20-carboxyl-CoA hydratase beta subunit: TBXG_003556.
- 17-Hydroxy-3-oxo-4-pregnene-20-carboxyl-CoA <=> Androstenedione. 17-Hydroxy-3-oxo-4-pregnene-20-carboxyl-CoA <=> Androstenedione + Propanoyl-CoA (R13474, EC 4.1.3.-). Catalysed by 17-hydroxy-3-oxo-4-pregnene-20-carboxyl-CoA lyase: TBXG_003555.
- 3-[(3aS,4S,5R,7aS)-5-Hydroxy-7a-methyl-1-oxooctahydro-1H-inden-4-yl]-3-oxopropanoyl-CoA <=> (3aS,4S,5R,7aS)-5-Hydroxy-7a-methyl-1-oxooctahydro-1H-indene-4-carboxyl-CoA + Acetyl-CoA. 3-[(3aS,4S,5R,7aS)-5-Hydroxy-7a-methyl-1-oxooctahydro-1H-inden-4-yl]-3-oxopropanoyl-CoA + CoA <=> (3aS,4S,5R,7aS)-5-Hydroxy-7a-methyl-1-oxooctahydro-1H-indene-4-carboxyl-CoA + Acetyl-CoA (R13479, EC 2.3.1.16). Catalysed by acetyl-CoA acyltransferase: TBXG_001173.
- 9-Carboxy-6-methyl-3,7-dioxononanoyl-CoA <=> 7-Carboxy-4-methyl-5-oxoheptanoyl-CoA. 9-Carboxy-6-methyl-3,7-dioxononanoyl-CoA + CoA <=> 7-Carboxy-4-methyl-5-oxoheptanoyl-CoA + Acetyl-CoA (R13483, EC 2.3.1.16). Catalysed by acetyl-CoA acyltransferase: TBXG_001173.

Other genes on the map:
- TBXG_003559: acyl-CoA dehydrogenase fadE28 [K22821; EC 1.3.99.-]
- TBXG_003558: acyl-CoA dehydrogenase fadE29 [K22822; EC 1.3.99.-]

This pathway is Microbial metabolism in diverse environments - Mycobacterium tuberculosis KZN 605.
KEGG pathway mtz01120

Modules complete in this genome:
- Pentose phosphate pathway (Pentose phosphate cycle) (M00004)
- Pentose phosphate pathway, oxidative phase, glucose-6P => ribulose-5P (M00006)
- Pentose phosphate pathway, non-oxidative phase, fructose-6P => ribose-5P (M00007)
- Assimilatory sulfate reduction, sulfate => H2S (M00176)
- Dissimilatory nitrate reduction, nitrate => ammonia (M00530)
- Phosphate acetyltransferase-acetate kinase pathway, acetyl-CoA => acetate (M00579)
- Methylcitrate cycle (M00982)
